One subsystem of gaz_fluxes_update (AzizBenA/iABA974_SoF1_GEM), a genome-scale metabolic model of an organism or community that the file does not name: 12 reactions and 16 genes.
The model file names no subsystems; reactions are grouped by the subsystem or pathway that their identifiers have in BiGG, VMH, KEGG or MetaCyc, so a group may be only a fragment of its pathway.

1. L-arginine transport via ABC system, EC 3.6.3.21
   L-Arginine [extracellular space] + ATP [cytosol] + H2O [cytosol] => ADP [cytosol] + L-Arginine [cytosol] + H+ [cytosol] + Phosphate [cytosol]
   Genes: AAFOLC_05565 or AAFOLC_08160 or AAFOLC_08165 or AAFOLC_11340

2. L-asparagine transport via ABC system
   L-Asparagine [extracellular space] + ATP [cytosol] + H2O [cytosol] => ADP [cytosol] + L-Asparagine [cytosol] + H+ [cytosol] + Phosphate [cytosol]
   Genes: AAFOLC_05565 or AAFOLC_08165 or AAFOLC_11340

3. Glycine transport via ABC system
   ATP [cytosol] + Glycine [extracellular space] + H2O [cytosol] => ADP [cytosol] + Glycine [cytosol] + H+ [cytosol] + Phosphate [cytosol]
   Genes: AAFOLC_05565 or AAFOLC_08165 or AAFOLC_11340

4. L-lysine transport via ABC system, EC 3.6.3.21
   ATP [cytosol] + H2O [cytosol] + L-Lysine [extracellular space] => ADP [cytosol] + H+ [cytosol] + L-Lysine [cytosol] + Phosphate [cytosol]
   Genes: AAFOLC_05565 or AAFOLC_08165 or AAFOLC_11340

5. NAabc
   ATP [cytosol] + H2O [cytosol] + Sodium [extracellular space] => ADP [cytosol] + H+ [cytosol] + Sodium [cytosol] + Phosphate [cytosol]
   Genes: AAFOLC_16685 or AAFOLC_20755

6. NO3abc
   ATP [cytosol] + H2O [cytosol] + Nitrate [extracellular space] => ADP [cytosol] + H+ [cytosol] + Nitrate [cytosol] + Phosphate [cytosol]
   Genes: AAFOLC_01820 or AAFOLC_10020 or (AAFOLC_07305 and AAFOLC_10025)

7. PHEabc
   ATP [cytosol] + H2O [cytosol] + L-Phenylalanine [extracellular space] => ADP [cytosol] + H+ [cytosol] + L-Phenylalanine [cytosol] + Phosphate [cytosol]
   Genes: AAFOLC_05565 or AAFOLC_08165 or AAFOLC_11340

8. Raffinose transport via ABC system (import)
   ATP [cytosol] + H2O [cytosol] + Raffinose [extracellular space] => ADP [cytosol] + H+ [cytosol] + Phosphate [cytosol] + Raffinose [cytosol]
   Genes: AAFOLC_20365

9. L-serine transport via ABC system
   ATP [cytosol] + H2O [cytosol] + L-Serine [extracellular space] => ADP [cytosol] + H+ [cytosol] + Phosphate [cytosol] + L-Serine [cytosol]
   Genes: AAFOLC_05565 or AAFOLC_08165 or AAFOLC_11340

10. L-threonine transport via ABC system
   ATP [cytosol] + H2O [cytosol] + L-Threonine [extracellular space] => ADP [cytosol] + H+ [cytosol] + Phosphate [cytosol] + L-Threonine [cytosol]
   Genes: AAFOLC_05565 or AAFOLC_08165 or AAFOLC_11340 or (AAFOLC_11125 and AAFOLC_11135 and AAFOLC_11140 and AAFOLC_13235 and AAFOLC_22255)

11. TRPabc
   ATP [cytosol] + H2O [cytosol] + L-Tryptophan [extracellular space] => ADP [cytosol] + H+ [cytosol] + Phosphate [cytosol] + L-Tryptophan [cytosol]
   Genes: AAFOLC_05565 or AAFOLC_08165 or AAFOLC_11340

12. TYRabc
   ATP [cytosol] + H2O [cytosol] + L-Tyrosine [extracellular space] => ADP [cytosol] + H+ [cytosol] + Phosphate [cytosol] + L-Tyrosine [cytosol]
   Genes: AAFOLC_05565 or AAFOLC_08165 or AAFOLC_11340

Genes: AAFOLC_05565, AAFOLC_08160, AAFOLC_08165, AAFOLC_11340, AAFOLC_16685, AAFOLC_20755, AAFOLC_01820, AAFOLC_10020, AAFOLC_07305, AAFOLC_10025, AAFOLC_20365, AAFOLC_11125, AAFOLC_11135, AAFOLC_11140, AAFOLC_13235, AAFOLC_22255

Subsystem: ATP-driven transport